# Cardiolipin Biosynthesis CL(14:0/18:0/i-19:0/20:0) (SMP0200820)

Organism: Homo sapiens
Category: Metabolic

## Description
Cardiolipin (CL) is an important component of the inner mitochondrial membrane where it constitutes about 20% of the total lipid composition. It is essential for the optimal function of numerous enzymes that are involved in mitochondrial energy metabolism (Wikipedia). Cardiolipin biosynthesis occurs mainly in the mitochondria, but there also exists an alternative synthesis route for CDP-diacylglycerol that takes place in the endoplasmic reticulum. This second route may supplement this pathway. All membrane-localized enzymes are coloured dark green in the image. First, dihydroxyacetone phosphate (or glycerone phosphate) from glycolysis is used by the cytosolic enzyme glycerol-3-phosphate dehydrogenase [NAD(+)] to synthesize sn-glycerol 3-phosphate. Second, the mitochondrial outer membrane enzyme glycerol-3-phosphate acyltransferase esterifies an acyl-group to the sn-1 position of sn-glycerol 3-phosphate to form 1-acyl-sn-glycerol 3-phosphate (lysophosphatidic acid or LPA). Third, the enzyme 1-acyl-sn-glycerol-3-phosphate acyltransferase converts LPA into phosphatidic acid (PA or 1,2-diacyl-sn-glycerol 3-phosphate) by esterifying an acyl-group to the sn-2 position of the glycerol backbone. PA is then transferred to the inner mitochondrial membrane to continue cardiolipin synthesis. Fourth, magnesium-dependent phosphatidate cytidylyltransferase catalyzes the conversion of PA into CDP-diacylglycerol. Fifth, CDP-diacylglycerol--glycerol-3-phosphate 3-phosphatidyltransferase synthesizes phosphatidylglycerophosphate (PGP). Sixth, phosphatidylglycerophosphatase and protein-tyrosine phosphatase dephosphorylates PGP to form phosphatidylglycerol (PG). Last, cardiolipin synthase catalyzes the synthesis of cardiolipin by transferring a phosphatidyl group from a second CDP-diacylglycerol to PG. It requires a divalent metal cation cofactor.

## References
PMID 16678169, PMID 21173190, PMID 22409430, PMID 18238778, PMID 16460752, PMID 24549054, PMID 7772607, PMID 14702039, PMID 17974005